Fatty acid elongation in Arenibacter algicola
Subsystem of KBase model GCF_002234495.1, a genome-scale metabolic model of Arenibacter algicola. It holds 17 reactions and 5 genes.
The model file names no subsystems; reactions are grouped by the subsystem or pathway that their identifiers have in BiGG, VMH, KEGG or MetaCyc, so a group may be only a fragment of its pathway.

1. (S)-3-Hydroxyhexadecanoyl-CoA:NAD+ oxidoreductase, EC 1.1.1.211, 1.1.1.35
   NAD + (S)-3-Hydroxyhexadecanoyl-CoA <-> NADH + H+ + 3-Oxopalmitoyl-CoA  (cytosol)
   Genes: AREALGSMS7_RS21945
   KEGG R04737

2. myristoyl-CoA:acetylCoA C-myristoyltransferase, EC 2.3.1.155, 2.3.1.16
   Acetyl-CoA + Myristoyl-CoA <-> CoA + 3-Oxopalmitoyl-CoA  (cytosol)
   Genes: AREALGSMS7_RS21955
   KEGG R03991

3. Hexanoyl-CoA:acetyl-CoA C-acyltransferase, EC 2.3.1.16
   Acetyl-CoA + Hexanoyl-CoA <-> CoA + 3-Oxooctanoyl-CoA  (cytosol)
   Genes: AREALGSMS7_RS21955
   KEGG R04747

4. (S)-Hydroxyoctanoyl-CoA:NAD+ oxidoreductase, EC 1.1.1.211, 1.1.1.35
   NAD + (S)-Hydroxyoctanoyl-CoA <-> NADH + H+ + 3-Oxooctanoyl-CoA  (cytosol)
   Genes: AREALGSMS7_RS21945
   KEGG R04745

5. (S)-Hydroxydecanoyl-CoA hydro-lyase, EC 4.2.1.17, 4.2.1.74
   (S)-Hydroxydecanoyl-CoA <-> H2O + (2E)-Decenoyl-CoA  (cytosol)
   Genes: AREALGSMS7_RS14250 and AREALGSMS7_RS07550
   KEGG R04744

6. (S)-3-Hydroxydodecanoyl-CoA hydro-lyase, EC 4.2.1.17, 4.2.1.74
   (S)-3-Hydroxydodecanoyl-CoA <-> H2O + (2E)-Dodecenoyl-CoA  (cytosol)
   Genes: AREALGSMS7_RS14250 and AREALGSMS7_RS07550
   KEGG R04170

7. (S)-3-Hydroxytetradecanoyl-CoA:NAD+ oxidoreductase, EC 1.1.1.211, 1.1.1.35
   NAD + (S)-3-Hydroxytetradecanoyl-CoA <-> NADH + H+ + 3-Oxotetradecanoyl-CoA  (cytosol)
   Genes: AREALGSMS7_RS21945
   KEGG R04739

8. Lauroyl-CoA:acetyl-CoA C-acyltransferase, EC 2.3.1.16
   Acetyl-CoA + Lauroyl-CoA <-> CoA + 3-Oxotetradecanoyl-CoA  (cytosol)
   Genes: AREALGSMS7_RS21955
   KEGG R03858

9. (S)-3-Hydroxyhexadecanoyl-CoA hydro-lyase, EC 4.2.1.17, 4.2.1.74
   (S)-3-Hydroxyhexadecanoyl-CoA <-> H2O + (2E)-Hexadecenoyl-CoA  (cytosol)
   Genes: AREALGSMS7_RS14250 and AREALGSMS7_RS07550
   KEGG R04738

10. (S)-Hydroxydecanoyl-CoA:NAD+ oxidoreductase, EC 1.1.1.211, 1.1.1.35
   NAD + (S)-Hydroxydecanoyl-CoA <-> NADH + H+ + 3-Oxodecanoyl-CoA  (cytosol)
   Genes: AREALGSMS7_RS21945
   KEGG R04743

11. Octanoyl-CoA:acetyl-CoA C-acyltransferase, EC 2.3.1.16
   Acetyl-CoA + Octanoyl-CoA <-> CoA + 3-Oxodecanoyl-CoA  (cytosol)
   Genes: AREALGSMS7_RS21955
   KEGG R03778

12. (S)-Hydroxyoctanoyl-CoA hydro-lyase, EC 4.2.1.17, 4.2.1.74
   (S)-Hydroxyoctanoyl-CoA <-> H2O + (2E)-Octenoyl-CoA  (cytosol)
   Genes: AREALGSMS7_RS14250 and AREALGSMS7_RS07550
   KEGG R04746

13. Decanoyl-CoA:acetyl-CoA C-acyltransferase, EC 2.3.1.16
   Acetyl-CoA + Decanoyl-CoA <-> CoA + 3-Oxododecanoyl-CoA  (cytosol)
   Genes: AREALGSMS7_RS21955
   KEGG R04742

14. (S)-3-Hydroxydodecanoyl-CoA:NAD+ oxidoreductase, EC 1.1.1.211, 1.1.1.35
   NAD + (S)-3-Hydroxydodecanoyl-CoA <-> NADH + H+ + 3-Oxododecanoyl-CoA  (cytosol)
   Genes: AREALGSMS7_RS21945
   KEGG R04741

15. (S)-Hydroxyhexanoyl-CoA:NAD+ oxidoreductase, EC 1.1.1.211, 1.1.1.35
   NAD + (S)-Hydroxyhexanoyl-CoA <-> NADH + H+ + 3-Oxohexanoyl-CoA  (cytosol)
   Genes: AREALGSMS7_RS21945
   KEGG R04748

16. butanoyl-CoA:acetyl-CoA C-butanoyltransferase, EC 2.3.1.16, 2.3.1.9
   Acetyl-CoA + Butyryl-CoA <-> CoA + 3-Oxohexanoyl-CoA  (cytosol)
   Genes: AREALGSMS7_RS21955 or (AREALGSMS7_RS14085 and AREALGSMS7_RS21955)
   KEGG R01177

17. (S)-3-Hydroxytetradecanoyl-CoA hydro-lyase, EC 4.2.1.17, 4.2.1.74
   (S)-3-Hydroxytetradecanoyl-CoA <-> H2O + (2E)-Tetradecenoyl-CoA  (cytosol)
   Genes: AREALGSMS7_RS14250 and AREALGSMS7_RS07550
   KEGG R04740